Organism: Mus musculus
Category: Metabolic
Propagated by homology from PW022158

Summary:
A triglyceride (TG, triacylglycerol, TAG, or triacylglyceride) is an ester derived from glycerol and three fatty acids. Triglycerides are the main constituents of body fat in humans and other animals, as well as vegetable fat. They are also present in the blood to enable the bidirectional transference of adipose fat and blood glucose from the liver, and are a major component of human skin oils. (Wikipedia) De novo biosynthesis of triglycerides is also known as the phosphatidic acid pathway, and it is mainly associated with the liver and adipose tissue. All membrane-localized enzymes are coloured dark green in the image. First, dihydroxyacetone phosphate (or glycerone phosphate) from glycolysis is used by the cytosolic enzyme glycerol-3-phosphate dehydrogenase [NAD(+)] to synthesize sn-glycerol 3-phosphate. Second, the mitochondrial outer membrane enzyme glycerol-3-phosphate acyltransferase esterifies an acyl-group to the sn-1 position of sn-glycerol 3-phosphate to form 1-acyl-sn-glycerol 3-phosphate (lysophosphatidic acid or LPA). The next three steps are localized to the endoplasmic reticulum membrane. The enzyme 1-acyl-sn-glycerol-3-phosphate acyltransferase converts LPA into phosphatidic acid (1,2-diacyl-sn-glycerol 3-phosphate) by esterifying an acyl-group to the sn-2 position of the glycerol backbone. Next, magnesium-dependent phosphatidate phosphatase catalyzes the conversion of phosphatidic acid into diacylglycerol. Last, the enzyme diacylglycerol O-acyltransferase synthesizes triacylglycerol from diacylglycerol and a fatty acyl-CoA.

Reactions among these elements:
1. Dihydroxyacetone phosphate + NADH => Glycerol 3-phosphate + NAD; catalysed by Glycerol-3-phosphate dehydrogenase [NAD(+)], cytoplasmic (Gpd1)
2. Palmitoleyl-CoA + Glycerol 3-phosphate => Coenzyme A + LysoPA(16:1(9Z)/0:0); catalysed by Glycerol-3-phosphate acyltransferase (Gpam), glycerol-3-phosphate acyltransferase
3. LysoPA(16:1(9Z)/0:0) + Tetracosanoyl-CoA   => Coenzyme A + PA(16:1(9Z)/24:0); catalysed by 1-Acyl-sn-glycerol-3-phosphate acyltransferase (Agpat2)
4. PA(16:1(9Z)/24:0) + Water => DG(16:1(9Z)/24:0/0:0) + Phosphate; catalysed by Phosphatidate phosphatase (Lpin1)
5. DG(16:1(9Z)/24:0/0:0) + Oleoyl-CoA => TG(16:1(9Z)/24:0/18:1(9Z)) + Coenzyme A; catalysed by Diacylglycerol O-acyltransferase

Proteins:
Glycerol-3-phosphate dehydrogenase [NAD(+)], cytoplasmic (Gpd1, P13707); Glycerol-3-phosphate dehydrogenase [NAD(+)], cytoplasmic (Gpd1, Q5DTS5); Glycerol-3-phosphate acyltransferase; 1-acyl-sn-glycerol-3-phosphate acyltransferase

Genes in the diagram:
Gpam, Agpat1, Lpin1, Dgat1

Metabolites:
Coenzyme A; DG(16:1(9Z)/24:0/0:0); Dihydroxyacetone phosphate; Glycerol 3-phosphate; Hydrogen Ion; LysoPA(16:1(9Z)/0:0); NAD; NADH; Oleoyl-CoA; PA(16:1(9Z)/24:0); Palmitoleyl-CoA; Phosphate; Tetracosanoyl-CoA  ; TG(16:1(9Z)/24:0/18:1(9Z)); Water

Pathway: De Novo Triacylglycerol Biosynthesis TG(16:1(9Z)/24:0/18:1(9Z)) (PW136989)